One subsystem of 60920.0 (lanl/friendlyNets), a genome-scale metabolic model of Sanguibacter keddieii: 6 reactions and 9 genes.
The model file names no subsystems; reactions are grouped by the subsystem or pathway that their identifiers have in BiGG, VMH, KEGG or MetaCyc, so a group may be only a fragment of its pathway.

- CoA + 2-Oxobutyrate <-> Formate + Propionyl-CoA in the cytosol. propanoyl-CoA:formate C-propanoyltransferase (EC 2.3.1.-, 2.3.1.54), encoded by ACZ21568.1.
- Phosphate + Propionyl-CoA <-> Propionyl phosphate + CoA in the cytosol. propanoyl-CoA:phosphate propanoyltransferase (EC 2.3.1.-, 2.3.1.222, 2.3.1.8), encoded by ACZ22752.1.
- Glycerone-phosphate -> 2-Oxopropanal + Phosphate in the cytosol. glycerone-phosphate phosphate-lyase (methylglyoxal-forming) (EC 4.2.3.3), encoded by ACZ22041.1.
- Propionyladenylate + CoA -> AMP + H+ + Propionyl-CoA in the cytosol. Propionyladenylate:CoA propionyltransferase (EC 6.2.1.1, 6.2.1.17), encoded by ACZ21859.1 or ACZ23240.1.
- Methylisocitrate <-> cis-2-Methylaconitate + H2O in the cytosol. (2S,3R)-3-Hydroxybutane-1,2,3-tricarboxylate hydro-lyase (EC 4.2.1.99), encoded by ACZ21560.1.
- Propanal + NADH + H+ <-> Optal + NAD in the cytosol. Propane-1,3-diol:NAD+ 1-oxidoreductase (EC 1.1.1.1, 1.1.1.202), encoded by ACZ20912.1 or ACZ21854.1 or ACZ20021.1.

Subsystem: Propanoate metabolism